Cardiolipin Biosynthesis CL(i-12:0/i-13:0/i-19:0/i-22:0) (SMP0051636, PW052544)

Organism: Homo sapiens
Category: Disease

Reactions and transport
1. NADH + Dihydroxyacetone phosphate + Hydrogen Ion => NAD + Glycerol 3-phosphate; catalyst: Glycerol-3-phosphate dehydrogenase [NAD(+)], cytoplasmic (GPD1)
2. Isododecanoyl-CoA + Glycerol 3-phosphate => Coenzyme A + LPA(i-12:0/0:0); catalyst: Glycerol-3-phosphate acyltransferase 1, mitochondrial (GPAM)
3. LPA(i-12:0/0:0) + Isotridecanoyl-CoA => PA(i-12:0/i-13:0) + Coenzyme A; catalyst: 1-acyl-sn-glycerol-3-phosphate acyltransferase epsilon (AGPAT5)
4. PA(i-12:0/i-13:0) + Cytidine triphosphate => Pyrophosphate + CDP-DG(i-12:0/i-13:0); catalyst: Phosphatidate cytidylyltransferase 2 (CDS2); EC 2.7.7.41
5. CDP-DG(i-12:0/i-13:0) + Glycerol 3-phosphate => Cytidine monophosphate + PGP(i-12:0/i-13:0); catalyst: CDP-diacylglycerol--glycerol-3-phosphate 3-phosphatidyltransferase, mitochondrial (PGS1); EC 2.7.8.5
6. Water + PGP(i-12:0/i-13:0) => PG(i-12:0/i-13:0) + Phosphate; catalyst: Phosphatidylglycerophosphatase and protein-tyrosine phosphatase 1 (PTPMT1)
7. PG(i-12:0/i-13:0) + CDP-DG(i-19:0/i-22:0) => Cytidine monophosphate + CL(i-12:0/i-13:0/i-19:0/i-22:0); catalyst: Cardiolipin synthase (CRLS1)

Linked pathways
Glycolysis via Dihydroxyacetone phosphate

Proteins
Phosphatidate cytidylyltransferase 2 (CDS2, O95674); Cardiolipin synthase (CRLS1, Q9UJA2); CDP-diacylglycerol--glycerol-3-phosphate 3-phosphatidyltransferase, mitochondrial (PGS1, Q32NB8); Glycerol-3-phosphate acyltransferase 1, mitochondrial (GPAM, Q9HCL2); Glycerol-3-phosphate dehydrogenase [NAD(+)], cytoplasmic (GPD1, P21695); Phosphatidylglycerophosphatase and protein-tyrosine phosphatase 1 (PTPMT1, Q8WUK0); 1-acyl-sn-glycerol-3-phosphate acyltransferase epsilon (AGPAT5, Q9NUQ2)

Metabolites
CDP-DG(i-12:0/i-13:0); CDP-DG(i-19:0/i-22:0); CL(i-12:0/i-13:0/i-19:0/i-22:0); Coenzyme A; Cytidine monophosphate; Cytidine triphosphate; Dihydroxyacetone phosphate; Glycerol 3-phosphate; Hydrogen Ion; Isododecanoyl-CoA; Isotridecanoyl-CoA; LPA(i-12:0/0:0); NAD; NADH; PA(i-12:0/i-13:0); PG(i-12:0/i-13:0); PGP(i-12:0/i-13:0); Phosphate; Pyrophosphate; Water

Description
Cardiolipin (CL) is an important component of the inner mitochondrial membrane where it constitutes about 20% of the total lipid composition. It is essential for the optimal function of numerous enzymes that are involved in mitochondrial energy metabolism. (Wikipedia) Cardiolipin biosynthesis occurs mainly in the mitochondria, but there also exists an alternative synthesis route for CDP-diacylglycerol that takes place in the endoplasmic reticulum. This second route may supplement this pathway. All membrane-localized enzymes are coloured dark green in the image. First, dihydroxyacetone phosphate (or glycerone phosphate) from glycolysis is used by the cytosolic enzyme glycerol-3-phosphate dehydrogenase [NAD(+)] to synthesize sn-glycerol 3-phosphate. Second, the mitochondrial outer membrane enzyme glycerol-3-phosphate acyltransferase esterifies an acyl-group to the sn-1 position of sn-glycerol 3-phosphate to form 1-acyl-sn-glycerol 3-phosphate (lysophosphatidic acid or LPA). Third, the enzyme 1-acyl-sn-glycerol-3-phosphate acyltransferase converts LPA into phosphatidic acid (PA or 1,2-diacyl-sn-glycerol 3-phosphate) by esterifying an acyl-group to the sn-2 position of the glycerol backbone. PA is then transferred to the inner mitochondrial membrane to continue cardiolipin synthesis. Fourth, magnesium-dependent phosphatidate cytidylyltransferase catalyzes the conversion of PA into CDP-diacylglycerol. Fifth, CDP-diacylglycerol--glycerol-3-phosphate 3-phosphatidyltransferase synthesizes phosphatidylglycerophosphate (PGP). Sixth, phosphatidylglycerophosphatase and protein-tyrosine phosphatase dephosphorylates PGP to form phosphatidylglycerol (PG). Last, cardiolipin synthase catalyzes the synthesis of cardiolipin by transferring a phosphatidyl group from a second CDP-diacylglycerol to PG. It requires a divalent metal cation cofactor. Newly synthesized cardiolipins undergo remodeling, a process carried out by the enzyme tafazzin. A mutated tafazzin gene disrupts this post-synthetic remodeling and causes Barth syndrome (BTHS), an X-linked human disease (PMID: 16973164). BTHS patients seem to lack acyl specificity and consequently, many potential cardiolipin species can exist (PMID: 16226238).

References
PMID 16678169, PMID 21173190, PMID 22409430, PMID 18238778, PMID 16460752, PMID 24549054, PMID 7772607, PMID 14702039, PMID 17974005